Lysine metabolism in Anaerococcus vaginalis ATCC 51170
Subsystem of AGORA 1.03 Anaerococcus vaginalis ATCC 51170, a genome-scale metabolic model of Anaerococcus vaginalis ATCC 51170. It holds 6 reactions and 2 genes.

1. L,L-diaminopimelate aminotransferase
   LL-2,6-Diaminoheptanedioate + 2-Oxoglutarate <-> L-glutamate(1-) + H2O + H+ + 2,3,4,5-Tetrahydrodipicolinate  (cytosol)

2. Dihydrodipicolinate reductase (NADPH), reversible
   2,3-Dihydrodipicolinate + H+ + NADPH <-> NADP+ + 2,3,4,5-Tetrahydrodipicolinate  (cytosol)

3. diaminopimelate epimerase, EC 5.1.1.7
   LL-2,6-Diaminoheptanedioate <-> meso-2,6-Diaminoheptanedioate  (cytosol)

4. diaminopimelate decarboxylase, EC 4.1.1.20
   meso-2,6-Diaminoheptanedioate + H+ -> CO2 + L-lysinium(1+)  (cytosol)
   Genes: g.2788.peg.1204

5. lysine decarboxylase, EC 4.1.1.18
   H+ + L-lysinium(1+) -> 1,5-Diaminopentane + CO2  (cytosol)
   Genes: g.2788.peg.161

6. L-2-Amino-6-oxopimelate conversion to 2,3,4,5-Tetrahydrodipicolinate (spontaneous)
   L-2-Amino-6-oxopimelate -> H2O + H+ + 2,3,4,5-Tetrahydrodipicolinate  (cytosol)
   Genes: unknown gene

Genes: g.2788.peg.1204, g.2788.peg.161